Cardiolipin Biosynthesis CL(18:2(9Z,12Z)/20:4(5Z,8Z,11Z,14Z)/16:1(9Z)/20:4(5Z,8Z,11Z,14Z)) (SMP0249927)

Organism: Homo sapiens
Category: Metabolite Pathway / Metabolic

Description:
Cardiolipin (CL) is an important component of the inner mitochondrial membrane where it constitutes about 20% of the total lipid composition. It is essential for the optimal function of numerous enzymes that are involved in mitochondrial energy metabolism (Wikipedia). Cardiolipin biosynthesis occurs mainly in the mitochondria, but there also exists an alternative synthesis route for CDP-diacylglycerol that takes place in the endoplasmic reticulum. This second route may supplement this pathway. All membrane-localized enzymes are coloured dark green in the image. First, dihydroxyacetone phosphate (or glycerone phosphate) from glycolysis is used by the cytosolic enzyme glycerol-3-phosphate dehydrogenase [NAD(+)] to synthesize sn-glycerol 3-phosphate. Second, the mitochondrial outer membrane enzyme glycerol-3-phosphate acyltransferase esterifies an acyl-group to the sn-1 position of sn-glycerol 3-phosphate to form 1-acyl-sn-glycerol 3-phosphate (lysophosphatidic acid or LPA). Third, the enzyme 1-acyl-sn-glycerol-3-phosphate acyltransferase converts LPA into phosphatidic acid (PA or 1,2-diacyl-sn-glycerol 3-phosphate) by esterifying an acyl-group to the sn-2 position of the glycerol backbone. PA is then transferred to the inner mitochondrial membrane to continue cardiolipin synthesis. Fourth, magnesium-dependent phosphatidate cytidylyltransferase catalyzes the conversion of PA into CDP-diacylglycerol. Fifth, CDP-diacylglycerol--glycerol-3-phosphate 3-phosphatidyltransferase synthesizes phosphatidylglycerophosphate (PGP). Sixth, phosphatidylglycerophosphatase and protein-tyrosine phosphatase dephosphorylates PGP to form phosphatidylglycerol (PG). Last, cardiolipin synthase catalyzes the synthesis of cardiolipin by transferring a phosphatidyl group from a second CDP-diacylglycerol to PG. It requires a divalent metal cation cofactor.

Reactions among these elements:
1. Dihydroxyacetone phosphate + NADH => Glycerol 3-phosphate + NAD; enzyme: Glycerol-3-phosphate dehydrogenase [NAD(+)], cytoplasmic (GPD1)
2. Linoleoyl-CoA + Glycerol 3-phosphate => Coenzyme A + LysoPA(18:2(9Z,12Z)/0:0); enzyme: Glycerol-3-phosphate acyltransferase (GPAM), glycerol-3-phosphate acyltransferase
3. LysoPA(18:2(9Z,12Z)/0:0) + Arachidonyl-CoA => PA(18:2(9Z,12Z)/20:4(5Z,8Z,11Z,14Z)) + Coenzyme A; enzyme: 1-Acyl-sn-glycerol-3-phosphate acyltransferase epsilon (AGPAT5)
4. Cytidine triphosphate + PA(18:2(9Z,12Z)/20:4(5Z,8Z,11Z,14Z)) => Pyrophosphate + CDP-DG(18:2(9Z,12Z)/20:4(5Z,8Z,11Z,14Z)); enzyme: Phosphatidate cytidylyltransferase 2 (CDS2)
5. CDP-DG(18:2(9Z,12Z)/20:4(5Z,8Z,11Z,14Z)) + Glycerol 3-phosphate => PGP(18:2(9Z,12Z)/20:4(5Z,8Z,11Z,14Z)) + Cytidine monophosphate; enzyme: CDP-diacylglycerol--glycerol-3-phosphate 3-phosphatidyltransferase, mitochondrial (PGS1)

Proteins:
Glycerol-3-phosphate dehydrogenase [NAD(+)], cytoplasmic (GPD1, P21695); 1-Acyl-sn-glycerol-3-phosphate acyltransferase epsilon (AGPAT5, Q9NUQ2); Phosphatidate cytidylyltransferase 2 (CDS2, O95674); CDP-diacylglycerol--glycerol-3-phosphate 3-phosphatidyltransferase, mitochondrial (PGS1, Q32NB8); Phosphatidylglycerophosphatase and protein-tyrosine phosphatase 1 (PTPMT1, Q8WUK0); Cardiolipin synthase (CRLS1, Q9UJA2); Glycerol-3-phosphate acyltransferase

Genes in the diagram:
GPAM

Metabolites:
Arachidonyl-CoA; CDP-DG(16:1(9Z)/20:4(5Z,8Z,11Z,14Z)); CDP-DG(18:2(9Z,12Z)/20:4(5Z,8Z,11Z,14Z)); Coenzyme A; Cytidine monophosphate; Cytidine triphosphate; Dihydroxyacetone phosphate; Glycerol 3-phosphate; Hydrogen Ion; Linoleoyl-CoA; LysoPA(18:2(9Z,12Z)/0:0); NAD; NADH; PA(18:2(9Z,12Z)/20:4(5Z,8Z,11Z,14Z)); PG(16:0/16:0); PGP(18:2(9Z,12Z)/20:4(5Z,8Z,11Z,14Z)); Phosphate; Pyrophosphate; Water

References:
PMID 16678169, PMID 21173190, PMID 22409430, PMID 18238778, PMID 24549054, PMID 7772607, PMID 14702039, PMID 17974005